One subsystem of 76856.6 (emmamglass/PATHGENN), a genome-scale metabolic model of Fusobacterium nucleatum subsp. nucleatum: 6 reactions and 6 genes.
The model file names no subsystems; reactions are grouped by the subsystem or pathway that their identifiers have in BiGG, VMH, KEGG or MetaCyc, so a group may be only a fragment of its pathway.
Gene identifiers with a prefix, such as lot:AXF11_01260, appear to be sequence matches in KEGG and can belong to other species.

reaction | equation | compartment | EC | gene rule | PMID
Diacylglycerol Acylhydrolase | 1,2-Diacyl-sn-glycerol + H2O ⇌ Glyceride + Carboxylic acid + H+ | cytosol | 3.1.1.3, 3.1.1.79 | lot:AXF11_01260 or fnu:FN0484 | -
Monoacylglycerol Acylhydrolase | H2O + Glyceride ⇌ Carboxylic acid + H+ + Glycerol | cytosol | 3.1.1.23, 3.1.1.79 | lis:LIL_12806 | -
ATP:glycerol 3-phosphotransferase | ATP + Glycerol ⇌ ADP + H+ + Glycerol-3-phosphate | cytosol | 2.7.1.30 | fnu:FN1839 | -
Triacylglycerol acylhydrolase | Triglyceride + H2O ⇌ 1,2-Diacyl-sn-glycerol + H+ + Fatty acid | cytosol | 3.1.1.3 | lot:AXF11_01260 or fnu:FN0484 | -
D-Glyceraldehyde:Nad+ Oxidoreductase | D-Glyceraldehyde + H2O + NAD → Glycerate + NADH + 2 H+ | cytosol | 1.2.1.3 | fhw:RN87_05310 | -
ATP:1,2-diacylglycerol 3-phosphotransferase | ATP + 1,2-Diacyl-sn-glycerol ⇌ ADP + H+ + 1,2-diacyl-sn-glycerol 3-phosphate | cytosol | 2.7.1.107 | apr:Apre_0330 | -

Genes: lot:AXF11_01260, fnu:FN0484, fnu:FN1839, fhw:RN87_05310, apr:Apre_0330, lis:LIL_12806

Subsystem: Glycerolipid metabolism